One subsystem of Gut microbiome atlas model msp_0710, a genome-scale metabolic model of [Bacteroides] sp. CAG:927 (metagenomic species pangenome msp_0710): 5 reactions.
The model file names no subsystems; reactions are grouped by the subsystem or pathway that their identifiers have in BiGG, VMH, KEGG or MetaCyc, so a group may be only a fragment of its pathway.

1. (R)-2,3-Dihydroxy-3-methylbutanoate:NADP+ oxidoreductase, EC 1.1.1.86
   NADPH + H+ + 2-Oxo-3-hydroxyisovalerate -> NADP + 2,3-Dihydroxy-isovalerate  (cytosol)

2. 2-aceto-2-hydroxybutanoate synthase, EC 4.1.3.18
   Pyruvate + H+ + 2-Oxobutyrate -> CO2 + 2-Aceto-2-hydroxybutanoate  (cytosol)

3. (S)-2-Aceto-2-hydroxybutanoate:NADP+ oxidoreductase (isomerizing), EC 1.1.1.86, 5.4.99.3
   2-Aceto-2-hydroxybutanoate <-> (R)-3-Hydroxy-3-methyl-2-oxopentanoate  (cytosol)

4. (R)-2,3-Dihydroxy-3-methylpentanoate:NADP+ oxidoreductase, EC 1.1.1.86
   NADPH + H+ + (R)-3-Hydroxy-3-methyl-2-oxopentanoate -> NADP + 2,3-Dihydroxy-3-methylvalerate  (cytosol)

5. (R)-2,3-Dihydroxy-3-methylpentanoate hydro-lyase, EC 4.2.1.9
   2,3-Dihydroxy-3-methylvalerate -> H2O + 3MOP  (cytosol)

Subsystem: Valine, leucine and isoleucine biosynthesis